PHAs Metabolism in an organism or community that the file does not name
Subsystem of SRR9205753.asm1 (Gibbons-Lab/2021_microbiome_course_data), a genome-scale metabolic model of an organism or community that the file does not name. It holds 95 reactions and 3 genes.
The model file names no subsystems; reactions are grouped by the subsystem or pathway that their identifiers have in BiGG, VMH, KEGG or MetaCyc, so a group may be only a fragment of its pathway.

reaction | equation | compartment | EC | gene rule | PMID
3 Hydroxyacyl ACPCoA Transacylase | (R)-3-Hydroxyoctanoyl-[acyl-carrier protein] + CoA <-> Acyl carrier protein + (R)-Hydroxyoctanoyl-CoA | cytosol | - | - | -
3 hydroxyacyl Coa dehydratase   3R  3 hydroxyoctanoyl CoA | (R)-Hydroxyoctanoyl-CoA <-> H2O + Trans-Oct-2-enoyl-CoA | cytosol | - | k141_9_61 | -
R hydroxy acyl CoA thioesterase  C80 | (R)-Hydroxyoctanoyl-CoA + H2O -> 3 hydroxyoctanoic acid + CoA + H+ | cytosol | - | - | -
R 3 Hydroxyacid Acyl CoA Synthetase  C80 | 3 hydroxyoctanoic acid + ATP + CoA -> (R)-Hydroxyoctanoyl-CoA + AMP + Diphosphate | cytosol | - | k141_63_333 | -
3R  3 Hydroxyacyl CoANADP oxidoreductase | 3-Oxooctanoyl-CoA + H+ + NADPH <-> (R)-Hydroxyoctanoyl-CoA + NADP+ | cytosol | 1.1.1.36 | k141_105_180 | -
R 3 Hydroxyacid Acyl CoA Synthetase  C40 | ATP + (R)-3-Hydroxybutanoate + CoA -> (R)-3-Hydroxybutyryl-CoA + AMP + Diphosphate | cytosol | - | k141_63_333 | -
3R  3 Hydroxyacyl CoANADP oxidoreductase | 3-Oxodecanoyl-CoA + H+ + NADPH <-> (R)-Hydroxydecanoyl-CoA + NADP+ | cytosol | 1.1.1.36 | k141_105_180 | -
3 hydroxyacyl Coa dehydratase   3R  3 hydroxydecanoyl CoA | (R)-Hydroxydecanoyl-CoA <-> Trans-Dec-2-enoyl-CoA + H2O | cytosol | - | k141_9_61 | -
R hydroxy acyl CoA thioesterase  C100 | (R)-Hydroxydecanoyl-CoA + H2O -> 3 hydroxydecanoic acid + CoA + H+ | cytosol | - | - | -
R 3 Hydroxyacid Acyl CoA Synthetase  C100 | 3 hydroxydecanoic acid + ATP + CoA -> (R)-Hydroxydecanoyl-CoA + AMP + Diphosphate | cytosol | - | k141_63_333 | -
3R  3 Hydroxyacyl CoANADP oxidoreductase | 3 oxo 4Z decenoyl CoA + H+ + NADPH <-> 3 Hydroxy 4Z decenoyl CoA + NADP+ | cytosol | - | k141_105_180 | -
3 hydroxyacyl Coa dehydratase   R  3 hydroxy  4Z  decenyl CoA | 3 Hydroxy 4Z decenoyl CoA <-> 2 trans 4 cis decadienoyl CoA + H2O | cytosol | - | k141_9_61 | -
R hydroxy phenyl acyl CoA thioesterase  C101 | 3 Hydroxy 4Z decenoyl CoA + H2O -> 3 Hydroxy 4Z decenic acid + CoA + H+ | cytosol | - | - | -
R 3 Hydroxyacid Acyl CoA Synthetase  C101 | 3 Hydroxy 4Z decenic acid + ATP + CoA -> 3 Hydroxy 4Z decenoyl CoA + AMP + Diphosphate | cytosol | - | k141_63_333 | -
R  Hydroxyacyl CoANADP oxidoreductase | 3-Oxododecanoyl-CoA + H+ + NADPH <-> (R)-3-Hydroxydodecanoyl-CoA + NADP+ | cytosol | - | k141_105_180 | -
3 hydroxyacyl Coa dehydratase   3R  3 hydroxydodecanoyl CoA | (R)-3-Hydroxydodecanoyl-CoA <-> Trans-Dodec-2-enoyl-CoA + H2O | cytosol | - | k141_9_61 | -
R hydroxy acyl CoA thioesterase  C120 | (R)-3-Hydroxydodecanoyl-CoA + H2O -> 3 Hydroxydodecanoic acid + CoA + H+ | cytosol | - | - | -
R 3 Hydroxyacid Acyl CoA Synthetase  C120 | 3 Hydroxydodecanoic acid + ATP + CoA -> (R)-3-Hydroxydodecanoyl-CoA + AMP + Diphosphate | cytosol | - | k141_63_333 | -
R  Hydroxyacyl CoANADP oxidoreductase | 3 oxo 5Z dodedecenyl CoA + H+ + NADPH <-> (R)-Hydroxydodecanoyl-5-en-CoA + NADP+ | cytosol | - | k141_105_180 | -
3 hydroxyacyl Coa dehydratase   3R  3 hydroxy  5Z  dodedecenyl CoA | (R)-Hydroxydodecanoyl-5-en-CoA <-> Trans cis dodedeca 2 5 dienoyl CoA + H2O | cytosol | - | k141_9_61 | -
R hydroxy acyl CoA thioesterase  C121 | (R)-Hydroxydodecanoyl-5-en-CoA + H2O -> 3 Hydroxydodecanoic 5 en acid + CoA + H+ | cytosol | - | - | -
R 3 Hydroxyacid Acyl CoA Synthetase  C121 | 3 Hydroxydodecanoic 5 en acid + ATP + CoA -> (R)-Hydroxydodecanoyl-5-en-CoA + AMP + Diphosphate | cytosol | - | k141_63_333 | -
R  Hydroxyacyl CoANADP oxidoreductase | 3 oxo 6Z dodedecenyl CoA + H+ + NADPH <-> 3 hydroxy 6Z dodedecenyl CoA + NADP+ | cytosol | - | k141_105_180 | -
3 hydroxyacyl Coa dehydratase   R  3 hydroxy  6Z  dodedecenyl CoA | 3 hydroxy 6Z dodedecenyl CoA <-> Trans cis dodedec 2 6 dienoyl CoA + H2O | cytosol | - | k141_9_61 | -
R hydroxy acyl CoA thioesterase  C121d6 | 3 hydroxy 6Z dodedecenyl CoA + H2O -> 3 Hydroxydodecanoic 6 en acid + CoA + H+ | cytosol | - | - | -
R 3 Hydroxyacid Acyl CoA Synthetase  C121d6 | 3 Hydroxydodecanoic 6 en acid + ATP + CoA -> 3 hydroxy 6Z dodedecenyl CoA + AMP + Diphosphate | cytosol | - | k141_63_333 | -
3R  3 Hydroxyacyl CoANADP oxidoreductase | 3-Oxotetradecanoyl-CoA + H+ + NADPH <-> (R)-3-hydroxytetradecanoyl-coa + NADP+ | cytosol | 1.1.1.36 | k141_105_180 | -
3 hydroxyacyl Coa dehydratase   3R  3 hydroxytetradecanoyl CoA | (R)-3-hydroxytetradecanoyl-coa <-> H2O + Trans-Tetradec-2-enoyl-CoA | cytosol | - | k141_9_61 | -
R hydroxy acyl CoA thioesterase  C140 | (R)-3-hydroxytetradecanoyl-coa + H2O -> 3 Hydroxytetradecanoic acid + CoA + H+ | cytosol | - | - | -
R 3 Hydroxyacid Acyl CoA Synthetase  C140 | 3 Hydroxytetradecanoic acid + ATP + CoA -> (R)-3-hydroxytetradecanoyl-coa + AMP + Diphosphate | cytosol | - | k141_63_333 | -
R  Hydroxyacyl CoANADP oxidoreductase | 3 oxo 5Z tetradecenyl CoA + H+ + NADPH <-> 3 hydroxy 5Z tetradecenyl CoA + NADP+ | cytosol | - | k141_105_180 | -
3 hydroxyacyl Coa dehydratase   3R  3 hydroxy  5Z  tetradecenyl CoA | 3 hydroxy 5Z tetradecenyl CoA <-> H2O + Trans cis tetradeca 2 5 dienoyl CoA | cytosol | - | k141_9_61 | -
R hydroxy acyl CoA thioesterase  C141 | 3 hydroxy 5Z tetradecenyl CoA + H2O -> 3 hydroxy 5Z tetradecenic acid + CoA + H+ | cytosol | - | - | -
R 3 Hydroxyacid Acyl CoA Synthetase  C141 | 3 hydroxy 5Z tetradecenic acid + ATP + CoA -> 3 hydroxy 5Z tetradecenyl CoA + AMP + Diphosphate | cytosol | - | k141_63_333 | -
R  Hydroxyacyl CoANADP oxidoreductase | 3 oxo 7Z tetradecenyl CoA + H+ + NADPH <-> (R)-3-hydroxy-cis-myristol-7-eoyl-CoA + NADP+ | cytosol | - | k141_105_180 | -
3 hydroxyacyl Coa dehydratase   3R  3 hydroxy  7Z  tetradecenyl CoA | (R)-3-hydroxy-cis-myristol-7-eoyl-CoA <-> H2O + Trans cis tetradeca 2 7 dienoyl CoA | cytosol | - | k141_9_61 | -
R hydroxy acyl CoA thioesterase  C141 | (R)-3-hydroxy-cis-myristol-7-eoyl-CoA + H2O -> 3 hydroxy cis myristol 7 en + CoA + H+ | cytosol | - | - | -
R 3 Hydroxyacid Acyl CoA Synthetase  C141 | 3 hydroxy cis myristol 7 en + ATP + CoA -> (R)-3-hydroxy-cis-myristol-7-eoyl-CoA + AMP + Diphosphate | cytosol | - | k141_63_333 | -
R  Hydroxyacyl CoANADP oxidoreductase | 3 oxo 5Z 8Z tetradec dienyl CoA + H+ + NADPH <-> 3 hydroxy 5Z 8Z tetradecedienyl CoA + NADP+ | cytosol | - | k141_105_180 | -
3 hydroxyacyl Coa dehydratase   3R  3 hydroxy 5Z 8Z  tetradecedienyl CoA | 3 hydroxy 5Z 8Z tetradecedienyl CoA <-> H2O + Trans cis cis tetradec 2 5 8 trienoyl CoA | cytosol | - | k141_9_61 | -
R hydroxy acyl CoA thioesterase  C142 | 3 hydroxy 5Z 8Z tetradecedienyl CoA + H2O -> 3 hydroxy 5Z 8Z tetradecedienic acid + CoA + H+ | cytosol | - | - | -
R 3 Hydroxyacid Acyl CoA Synthetase  C142 | 3 hydroxy 5Z 8Z tetradecedienic acid + ATP + CoA -> 3 hydroxy 5Z 8Z tetradecedienyl CoA + AMP + Diphosphate | cytosol | - | k141_63_333 | -
3R  3 Hydroxyacyl CoANADP oxidoreductase | 3-Oxohexanoyl-CoA + H+ + NADPH <-> (R)-Hydroxyhexanoyl-CoA + NADP+ | cytosol | 1.1.1.36 | k141_105_180 | -
3 hydroxyacyl Coa dehydratase   3R  3 hydroxyhexanoyl CoA | (R)-Hydroxyhexanoyl-CoA <-> H2O + Trans-Hex-2-enoyl-CoA | cytosol | - | k141_9_61 | -
R hydroxy acyl CoA thioesterase  C60 | (R)-Hydroxyhexanoyl-CoA + H2O -> 3 hydroxyhexanoic acid + CoA + H+ | cytosol | - | - | -
R 3 Hydroxyacid Acyl CoA Synthetase  C60 | 3 hydroxyhexanoic acid + ATP + CoA -> (R)-Hydroxyhexanoyl-CoA + AMP + Diphosphate | cytosol | - | k141_63_333 | -
3R  3 Hydroxyacyl CoANADP oxidoreductase | 3 oxoheptanoyl CoA + H+ + NADPH <-> 3 Hydroxyheptanoyl CoA + NADP+ | cytosol | - | k141_105_180 | -
3 hydroxyacyl Coa dehydratase   3R  3 hydroxyheptanoyl CoA | 3 Hydroxyheptanoyl CoA <-> H2O + Hep 2 enoyl CoA | cytosol | - | k141_9_61 | -
R hydroxy acyl CoA thioesterase  C70 | 3 Hydroxyheptanoyl CoA + H2O -> 3 hydroxyheptanoic acid + CoA + H+ | cytosol | - | - | -
R 3 Hydroxyacid Acyl CoA Synthetase  C70 | 3 hydroxyheptanoic acid + ATP + CoA -> 3 Hydroxyheptanoyl CoA + AMP + Diphosphate | cytosol | - | k141_63_333 | -
3R  3 Hydroxyacyl CoANADP oxidoreductase | 3 Oxononanoyl CoA + H+ + NADPH <-> 3 Hydroxynonanoyl CoA + NADP+ | cytosol | - | k141_105_180 | -
3 hydroxyacyl Coa dehydratase   3R  3 hydroxynonanoyl CoA | 3 Hydroxynonanoyl CoA <-> H2O + Nona 2 enoyl CoA | cytosol | - | k141_9_61 | -
R hydroxy acyl CoA thioesterase  C90 | 3 Hydroxynonanoyl CoA + H2O -> 3 hydroxynonanoic acid + CoA + H+ | cytosol | - | - | -
R 3 Hydroxyacid Acyl CoA Synthetase  C90 | 3 hydroxynonanoic acid + ATP + CoA -> 3 Hydroxynonanoyl CoA + AMP + Diphosphate | cytosol | - | k141_63_333 | -
R  Hydroxyacyl CoANADP oxidoreductase | 3 Oxophenyldecanoyl CoA + H+ + NADPH <-> 3 Hydroxyphenyldecanoyl CoA + NADP+ | cytosol | - | k141_105_180 | -
3 hydroxyacyl Coa dehydratase   3R  3 hydroxyphenyldecanoyl CoA | 3 Hydroxyphenyldecanoyl CoA <-> H2O + Phenyl deca 2 enoyl CoA | cytosol | - | k141_9_61 | -
R hydroxy phenyl acyl CoA thioesterase  Phenyl C100 | 3 Hydroxyphenyldecanoyl CoA + H2O -> 3 Hydroxy 10 phenyldecanoic acid + CoA + H+ | cytosol | - | - | -
R 3 Hydroxyacid Acyl CoA Synthetase  Phenyl C100 | 3 Hydroxy 10 phenyldecanoic acid + ATP + CoA -> 3 Hydroxyphenyldecanoyl CoA + AMP + Diphosphate | cytosol | - | k141_63_333 | -
R  Hydroxyacyl CoANADP oxidoreductase | 3 Oxophenylbutanoyl CoA + H+ + NADPH <-> 3 Hydroxyphenylbutanoyl CoA + NADP+ | cytosol | - | k141_105_180 | -
3 hydroxyacyl Coa dehydratase   3R  3 hydroxyphenylbutanoyl CoA | 3 Hydroxyphenylbutanoyl CoA <-> H2O + 4 Phenyl but 2 enoyl CoA | cytosol | - | k141_9_61 | -
R hydroxy phenyl acyl CoA thioesterase  Phenyl C40 | 3 Hydroxyphenylbutanoyl CoA + H2O -> 3 Hydroxyphenylbutanoic acid + CoA + H+ | cytosol | - | - | -
R 3 Hydroxyacid Acyl CoA Synthetase  Phenyl C40 | 3 Hydroxyphenylbutanoic acid + ATP + CoA -> 3 Hydroxyphenylbutanoyl CoA + AMP + Diphosphate | cytosol | - | k141_63_333 | -
R  Hydroxyacyl CoANADP oxidoreductase | 3 Oxophenylpentanoyl CoA + H+ + NADPH <-> 3 Hydroxyphenylpentanoyl CoA + NADP+ | cytosol | - | k141_105_180 | -
3 hydroxyacyl Coa dehydratase   3R  3 hydroxyphenylpentanoyl CoA | 3 Hydroxyphenylpentanoyl CoA <-> H2O + Phenyl pent 2 enoyl CoA | cytosol | - | k141_9_61 | -
R hydroxy phenyl acyl CoA thioesterase  Phenyl C50 | 3 Hydroxyphenylpentanoyl CoA + H2O -> 3 Hydroxy 5 phenylpentanoic acic + CoA + H+ | cytosol | - | - | -
R 3 Hydroxyacid Acyl CoA Synthetase  Phenyl C50 | 3 Hydroxy 5 phenylpentanoic acic + ATP + CoA -> 3 Hydroxyphenylpentanoyl CoA + AMP + Diphosphate | cytosol | - | k141_63_333 | -
R  Hydroxyacyl CoANADP oxidoreductase | 3 Oxophenylhexanoyl CoA + H+ + NADPH <-> 3 Hydroxyphenylhexanoyl CoA + NADP+ | cytosol | - | k141_105_180 | -
3 hydroxyacyl Coa dehydratase   3R  3 hydroxyphenylhexanoyl CoA | 3 Hydroxyphenylhexanoyl CoA <-> H2O + Phenyl hexa 2 enoyl CoA | cytosol | - | k141_9_61 | -
R hydroxy phenyl acyl CoA thioesterase  Phenyl C60 | 3 Hydroxyphenylhexanoyl CoA + H2O -> 3 Hydroxy 6 phenylhexanoic acid + CoA + H+ | cytosol | - | - | -
R 3 Hydroxyacid Acyl CoA Synthetase  Phenyl C60 | 3 Hydroxy 6 phenylhexanoic acid + ATP + CoA -> 3 Hydroxyphenylhexanoyl CoA + AMP + Diphosphate | cytosol | - | k141_63_333 | -
R  Hydroxyacyl CoANADP oxidoreductase | 3 Oxophenylheptanoyl CoA + H+ + NADPH <-> 3 Hydroxyphenylheptanoyl CoA + NADP+ | cytosol | - | k141_105_180 | -
3 hydroxyacyl Coa dehydratase   3R  3 hydroxyphenylheptanoyl CoA | 3 Hydroxyphenylheptanoyl CoA <-> H2O + Phenyl hepta 2 enoyl CoA | cytosol | - | k141_9_61 | -
R hydroxy phenyl acyl CoA thioesterase  Phenyl C70 | 3 Hydroxyphenylheptanoyl CoA + H2O -> 3 Hydroxy 7 phenylheptanoic acid + CoA + H+ | cytosol | - | - | -
R 3 Hydroxyacid Acyl CoA Synthetase  Phenyl C70 | 3 Hydroxy 7 phenylheptanoic acid + ATP + CoA -> 3 Hydroxyphenylheptanoyl CoA + AMP + Diphosphate | cytosol | - | k141_63_333 | -
R  Hydroxyacyl CoANADP oxidoreductase | 3 Oxophenyloctanoyl CoA + H+ + NADPH <-> 3 Hydroxyphenyloctanoyl CoA + NADP+ | cytosol | - | k141_105_180 | -
3 hydroxyacyl Coa dehydratase   3R  3 hydroxyphenyloctanoyl CoA | 3 Hydroxyphenyloctanoyl CoA <-> H2O + Phenyl octa 2 enoyl CoA | cytosol | - | k141_9_61 | -
R hydroxy phenyl acyl CoA thioesterase  Phenyl C80 | 3 Hydroxyphenyloctanoyl CoA + H2O -> 3 Hydroxy 8 phenyloctanoic acid + CoA + H+ | cytosol | - | - | -
R 3 Hydroxyacid Acyl CoA Synthetase  Phenyl C80 | 3 Hydroxy 8 phenyloctanoic acid + ATP + CoA -> 3 Hydroxyphenyloctanoyl CoA + AMP + Diphosphate | cytosol | - | k141_63_333 | -
R  Hydroxyacyl CoANADP oxidoreductase | 3 Oxophenylnonanoyl CoA + H+ + NADPH <-> 3 Hydroxyphenylnonanoyl CoA + NADP+ | cytosol | - | k141_105_180 | -
3 hydroxyacyl Coa dehydratase   3R  3 hydroxyphenylnonanoyl CoA | 3 Hydroxyphenylnonanoyl CoA <-> H2O + Phenyl nona 2 enoyl CoA | cytosol | - | k141_9_61 | -
R hydroxy phenyl acyl CoA thioesterase  Phenyl C90 | 3 Hydroxyphenylnonanoyl CoA + H2O -> 3 Hydroxy 9 phenylnonanoic acid + CoA + H+ | cytosol | - | - | -
R 3 Hydroxyacid Acyl CoA Synthetase  Phenyl C90 | 3 Hydroxy 9 phenylnonanoic acid + ATP + CoA -> 3 Hydroxyphenylnonanoyl CoA + AMP + Diphosphate | cytosol | - | k141_63_333 | -
R  Hydroxyacyl CoANADP oxidoreductase | 3 Oxo 6 acetylthiohexanoyl CoA + H+ + NADPH <-> 3 Hydroxy 6 acetylthiohexanoyl CoA + NADP+ | cytosol | - | k141_105_180 | -
3 hydroxyacyl Coa dehydratase   3R  3 hydroxy 6 acetylthiohexanoyl CoA | 3 Hydroxy 6 acetylthiohexanoyl CoA <-> 6 acetylthiohex 2 enoyl CoA + H2O | cytosol | - | k141_9_61 | -
R hydroxy acetylthio acyl CoA thioesterase  Acetylthio C60 | 3 Hydroxy 6 acetylthiohexanoyl CoA + H2O -> 3 Hydroxy 6acetylthiohexanoic acid + CoA + H+ | cytosol | - | - | -
R 3 Hydroxyacid Acyl CoA Synthetase  Acetylthio C60 | 3 Hydroxy 6acetylthiohexanoic acid + ATP + CoA -> 3 Hydroxy 6 acetylthiohexanoyl CoA + AMP + Diphosphate | cytosol | - | k141_63_333 | -
R 3 Hydroxyacid Acyl CoA Synthetase  C160 | 3 Hydroxyhexadecanoic acid + ATP + CoA -> 3 Hydroxyhexadecanoyl CoA + AMP + Diphosphate | cytosol | - | k141_63_333 | -
3 hydroxyacyl Coa dehydratase   3R  3 hydroxyhexadecanoyl CoA | 3 Hydroxyhexadecanoyl CoA <-> H2O + Trans-Hexadec-2-enoyl-CoA | cytosol | - | k141_9_61 | -
R hydroxy acyl CoA thioesterase  C160 | 3 Hydroxyhexadecanoyl CoA + H2O -> 3 Hydroxyhexadecanoic acid + CoA + H+ | cytosol | - | - | -
R 3 Hydroxyacid Acyl CoA Synthetase  C50 | 3 Hydroxypentanoic acid + ATP + CoA -> 3 Hydroxpypentoyl CoA + AMP + Diphosphate | cytosol | - | k141_63_333 | -
3 hydroxyacyl Coa dehydratase   3R  3 hydroxypentanoyl CoA | 3 Hydroxpypentoyl CoA <-> H2O + Pent-2-enoyl-CoA | cytosol | - | k141_9_61 | -
R hydroxy acyl CoA thioesterase  C50 | 3 Hydroxpypentoyl CoA + H2O -> 3 Hydroxypentanoic acid + CoA + H+ | cytosol | - | - | -
R 3 Hydroxyacid Acyl CoA Synthetase  Acetylthio C40 | 3 Hydroxy 4 acetylthiobutanoic acid + ATP + CoA -> 3 Hydroxy 4 acetylthiobutanyl CoA + AMP + Diphosphate | cytosol | - | k141_63_333 | -
3 hydroxyacyl Coa dehydratase   3R  3 hydroxy 4 acetylthiobutanoyl CoA | 3 Hydroxy 4 acetylthiobutanyl CoA <-> 4 acetylthiobut 2 enoyl CoA + H2O | cytosol | - | k141_9_61 | -
R hydroxy acetylthio acyl CoA thioesterase  Acetylthio C40 | 3 Hydroxy 4 acetylthiobutanyl CoA + H2O -> 3 Hydroxy 4 acetylthiobutanoic acid + CoA + H+ | cytosol | - | - | -